Xenobiotics metabolism in an organism or community that the file does not name
Subsystem of Skeletal Muscle ['T3(81427)'] (ACabbia/tissueModels-distance), a genome-scale metabolic model of an organism or community that the file does not name. It holds 5 reactions and 1 gene.
The model file names no subsystems; reactions are grouped by the subsystem or pathway that their identifiers have in BiGG, VMH, KEGG or MetaCyc, so a group may be only a fragment of its pathway.

- Benzo[a]pyrene-2,3-oxide + H2O <-> Benzo[a]pyrene-2,3-diol in the endoplasmic reticulum. RN0021, encoded by HGNC:3401.
- Benzo[a]pyrene-4,5-oxide + H2O <-> Benzo[a]pyrene-4,5-diol in the endoplasmic reticulum. RN0022, encoded by HGNC:3401.
- Benzo[a]pyrene-9,10-oxide + H2O <-> Benzo[a]pyrene-9,10-diol in the endoplasmic reticulum. RN0023, encoded by HGNC:3401.
- 7,12-Dimethylbenz[a]anthracene-3,4-oxide + H2O <-> 7,12-Dimethylbenz[a]anthracene-3,4-diol in the endoplasmic reticulum. RN0028, encoded by HGNC:3401.
- Dibenzo[a,l]pyrene-11,12-epoxide + H2O <-> Dibenzo[a,l]pyrene-11,12-diol in the endoplasmic reticulum. RN0031, encoded by HGNC:3401.